Transport, Inner Membrane in an organism or community that the file does not name (part 1 of 3)
Subsystem of SRR9219860.asm1 (Gibbons-Lab/2021_microbiome_course_data), a genome-scale metabolic model of an organism or community that the file does not name. It holds 411 reactions and 345 genes.
The model file names no subsystems; reactions are grouped by the subsystem or pathway that their identifiers have in BiGG, VMH, KEGG or MetaCyc, so a group may be only a fragment of its pathway.

reaction | equation | compartment | EC | gene rule | PMID
12DGR140tipp: 1,2 diacylglycerol transport via flipping (periplasm to cytoplasm, n-C14:0) | 1,2-Diacyl-sn-glycerol (ditetradecanoyl, n-C14:0) [periplasm] => 1,2-Diacyl-sn-glycerol (ditetradecanoyl, n-C14:0) [cytosol] | several | - | - | -
12DGR160tipp: 1,2 diacylglycerol transport via flipping (periplasm to cytoplasm, n-C16:0) | 1,2-Diacyl-sn-glycerol (dihexadecanoyl, n-C16:0) [periplasm] => 1,2-Diacyl-sn-glycerol (dihexadecanoyl, n-C16:0) [cytosol] | several | - | - | -
12DGR180tipp: 1,2 diacylglycerol transport via flipping (periplasm to cytoplasm, n-C18:0) | 1,2-Diacyl-sn-glycerol (dioctadecanoyl, n-C18:0) [periplasm] => 1,2-Diacyl-sn-glycerol (dioctadecanoyl, n-C18:0) [cytosol] | several | - | - | -
12DGR181tipp: 1,2 diacylglycerol transport via flipping (periplasm to cytoplasm, n-C18:1) | 1,2-Diacyl-sn-glycerol (dioctadec-11-enoyl, n-C18:1) [periplasm] => 1,2-Diacyl-sn-glycerol (dioctadec-11-enoyl, n-C18:1) [cytosol] | several | - | - | -
12PPDRtpp: (R)-Propane-1,2-diol facilitated transport (periplasm) | (R)-Propane-1,2-diol [periplasm] <=> (R)-Propane-1,2-diol [cytosol] | several | - | k141_229_58 | -
12PPDStpp: (S)-Propane-1,2-diol facilitated transport (periplasm) | (S)-Propane-1,2-diol [periplasm] <=> (S)-Propane-1,2-diol [cytosol] | several | - | k141_229_58 | -
14GLUCANabcpp: 1,4-alpha-D-glucan transport via ABC system (periplasm) | 1,4-alpha-D-glucan [periplasm] + ATP [cytosol] + H2O [cytosol] => 1,4-alpha-D-glucan [cytosol] + ADP [cytosol] + H+ [cytosol] + Phosphate [cytosol] | several | - | k141_244_27 and k141_244_28 and k141_244_29 and k141_244_30 | -
23DAPPAt2pp: 2,3-diaminopropionate transport in via proton symport | 2,3-diaminopropionate [periplasm] + H+ [periplasm] => 2,3-diaminopropionate [cytosol] + H+ [cytosol] | several | - | - | -
25DKGLCNt2rpp: 2 5 diketo D gluconate transport via proton symport  reversible  periplasm | 2,5-diketo-D-gluconate [periplasm] + H+ [periplasm] => 2,5-diketo-D-gluconate [cytosol] + H+ [cytosol] | several | - | - | -
2AGPA120tipp: 2-Acyl-sn-glycero-3-phosphatidate (n-C12:0) transporter via facilitated diffusion (periplasm) | 2-dodecanoyl-sn-glycerol 3-phosphate [periplasm] => 2-dodecanoyl-sn-glycerol 3-phosphate [cytosol] | several | - | k141_1056_179 | -
2AGPA141tipp: 2-Acyl-sn-glycero-3-phosphatidate (n-C14:1) transporter via facilitated diffusion (periplasm) | 2-tetradec-7-enoyl-sn-glycerol 3-phosphate [periplasm] => 2-tetradec-7-enoyl-sn-glycerol 3-phosphate [cytosol] | several | - | k141_1056_179 | -
2AGPA161tipp: 2-Acyl-sn-glycero-3-phosphatidate (n-C16:1) transporter via facilitated diffusion (periplasm) | 2-hexadec-9-enoyl-sn-glycerol 3-phosphate [periplasm] => 2-hexadec-9-enoyl-sn-glycerol 3-phosphate [cytosol] | several | - | k141_1056_179 | -
2AGPE120tipp: 2-Acyl-sn-glycero-3-phosphoethanolamine (n-C12:0) transporter via facilitated diffusion (periplasm) | 2-Acyl-sn-glycero-3-phosphoethanolamine (n-C12:0) [periplasm] => 2-Acyl-sn-glycero-3-phosphoethanolamine (n-C12:0) [cytosol] | several | - | k141_1056_179 | -
2AGPE140tipp: 2-Acyl-sn-glycero-3-phosphoethanolamine (n-C14:0) transporter via facilitated diffusion (periplasm) | 2-Acyl-sn-glycero-3-phosphoethanolamine (n-C14:0) [periplasm] => 2-Acyl-sn-glycero-3-phosphoethanolamine (n-C14:0) [cytosol] | several | - | k141_1056_179 | -
2AGPE141tipp: 2-Acyl-sn-glycero-3-phosphoethanolamine (n-C14:1) transporter via facilitated diffusion (periplasm) | 2-Acyl-sn-glycero-3-phosphoethanolamine (n-C14:1) [periplasm] => 2-Acyl-sn-glycero-3-phosphoethanolamine (n-C14:1) [cytosol] | several | - | k141_1056_179 | -
2AGPE160tipp: 2-Acyl-sn-glycero-3-phosphoethanolamine (n-C16:0) transporter via facilitated diffusion (periplasm) | 2-Acyl-sn-glycero-3-phosphoethanolamine (n-C16:0) [periplasm] => 2-Acyl-sn-glycero-3-phosphoethanolamine (n-C16:0) [cytosol] | several | - | k141_1056_179 or k141_1853_2 | -
2AGPE161tipp: 2-Acyl-sn-glycero-3-phosphoethanolamine (n-C16:1) transporter via facilitated diffusion (periplasm) | 2-Acyl-sn-glycero-3-phosphoethanolamine (n-C16:1) [periplasm] => 2-Acyl-sn-glycero-3-phosphoethanolamine (n-C16:1) [cytosol] | several | - | k141_1056_179 or k141_1853_2 | -
2AGPE180tipp: 2-Acyl-sn-glycero-3-phosphoethanolamine (n-C18:0) transporter via facilitated diffusion (periplasm) | 2-Acyl-sn-glycero-3-phosphoethanolamine (n-C18:0) [periplasm] => 2-Acyl-sn-glycero-3-phosphoethanolamine (n-C18:0) [cytosol] | several | - | k141_1056_179 or k141_1853_2 | -
2AGPE181tipp: 2-Acyl-sn-glycero-3-phosphoethanolamine (n-C18:1) transporter via facilitated diffusion (periplasm) | 2-Acyl-sn-glycero-3-phosphoethanolamine (n-C18:1) [periplasm] => 2-Acyl-sn-glycero-3-phosphoethanolamine (n-C18:1) [cytosol] | several | - | k141_1056_179 or k141_1853_2 | -
2AGPG120tipp: 2-Acyl-sn-glycero-3-phosphoglycerol (n-C12:0) transporter via facilitated diffusion (periplasm) | 2-Acyl-sn-glycero-3-phosphoglycerol (n-C12:0) [periplasm] => 2-Acyl-sn-glycero-3-phosphoglycerol (n-C12:0) [cytosol] | several | - | k141_1056_179 | -
2AGPG140tipp: 2-Acyl-sn-glycero-3-phosphoglycerol (n-C14:0) transporter via facilitated diffusion (periplasm) | 2-Acyl-sn-glycero-3-phosphoglycerol (n-C14:0) [periplasm] => 2-Acyl-sn-glycero-3-phosphoglycerol (n-C14:0) [cytosol] | several | - | k141_1056_179 | -
2AGPG141tipp: 2-Acyl-sn-glycero-3-phosphoglycerol (n-C14:1) transporter via facilitated diffusion (periplasm) | 2-Acyl-sn-glycero-3-phosphoglycerol (n-C14:1) [periplasm] => 2-Acyl-sn-glycero-3-phosphoglycerol (n-C14:1) [cytosol] | several | - | k141_1056_179 | -
2AGPG160tipp: 2-Acyl-sn-glycero-3-phosphoglycerol (n-C16:0) transporter via facilitated diffusion (periplasm) | 2-Acyl-sn-glycero-3-phosphoglycerol (n-C16:0) [periplasm] => 2-Acyl-sn-glycero-3-phosphoglycerol (n-C16:0) [cytosol] | several | - | k141_1056_179 or k141_1853_2 | -
2AGPG161tipp: 2-Acyl-sn-glycero-3-phosphoglycerol (n-C16:1) transporter via facilitated diffusion (periplasm) | 2-Acyl-sn-glycero-3-phosphoglycerol (n-C16:1) [periplasm] => 2-Acyl-sn-glycero-3-phosphoglycerol (n-C16:1) [cytosol] | several | - | k141_1056_179 or k141_1853_2 | -
2AGPG180tipp: 2-Acyl-sn-glycero-3-phosphoglycerol (n-C18:0) transporter via facilitated diffusion (periplasm) | 2-Acyl-sn-glycero-3-phosphoglycerol (n-C18:0) [periplasm] => 2-Acyl-sn-glycero-3-phosphoglycerol (n-C18:0) [cytosol] | several | - | k141_1056_179 or k141_1853_2 | -
2AGPG181tipp: 2-Acyl-sn-glycero-3-phosphoglycerol (n-C18:1) transporter via facilitated diffusion (periplasm) | 2-Acyl-sn-glycero-3-phosphoglycerol (n-C18:1) [periplasm] => 2-Acyl-sn-glycero-3-phosphoglycerol (n-C18:1) [cytosol] | several | - | k141_1056_179 or k141_1853_2 | -
2DHGLCNkt_tpp: 2 ketogluconate transporter | 2-Dehydro-D-gluconate [periplasm] + H+ [periplasm] => 2-Dehydro-D-gluconate [cytosol] + H+ [cytosol] | several | - | k141_148_64 | -
2PGt6pp: D Glycerate 2 phosphate phosphate antiporter periplasm | D-Glycerate 2-phosphate [periplasm] + Phosphate [cytosol] => D-Glycerate 2-phosphate [cytosol] + Phosphate [periplasm] | several | - | k141_2146_9 | -
3MBt2pp: H+/Isovalerate symport (periplasm) | 3-Methylbutanoic acid [periplasm] + H+ [periplasm] => 3-Methylbutanoic acid [cytosol] + H+ [cytosol] | several | - | k141_244_62 | -
3MBt4pp: Na+/Isovalerate symport (periplasm) | 3-Methylbutanoic acid [periplasm] + Sodium [periplasm] => 3-Methylbutanoic acid [cytosol] + Sodium [cytosol] | several | - | k141_244_62 | -
3OXOADPt_pp: 3OXOADPt LPAREN pp RPAREN | 3-Oxoadipate [periplasm] + H+ [periplasm] => 3-Oxoadipate [cytosol] + H+ [cytosol] | several | - | k141_1782_1 | -
3PGt6pp: 3 Phospho D glycerate phosphate antiporter periplasm | 3-Phospho-D-glycerate [periplasm] + Phosphate [cytosol] => 3-Phospho-D-glycerate [cytosol] + Phosphate [periplasm] | several | - | k141_2146_9 | -
3_4DHBZ1t_pp: 3,4DHBZ1t LPAREN pp RPAREN | 3,4-Dihydroxybenzoate [periplasm] + H+ [periplasm] => 3,4-Dihydroxybenzoate [cytosol] + H+ [cytosol] | several | - | k141_2386_188 | -
4ABZGLUtr: P-aminobenzoyl glutamate:H+ symporter | 4-aminobenzoyl-glutamate [periplasm] + H+ [periplasm] => 4-aminobenzoyl-glutamate [cytosol] + H+ [cytosol] | several | - | k141_360_162 | -
4HOXPACt2pp: 4 hydroxyphenylacetate transport in via proton symport periplasm | 4-Hydroxyphenylacetate [periplasm] + H+ [periplasm] => 4-Hydroxyphenylacetate [cytosol] + H+ [cytosol] | several | - | k141_1825_121 | -
4HOXPACt2pp_1: 4 hydroxyphenylacetate transport in via proton symport periplasm | 4 Hydroxyphenylacetic acid C8H8O3 [periplasm] + H+ [periplasm] => 4 Hydroxyphenylacetic acid C8H8O3 [cytosol] + H+ [cytosol] | several | - | k141_1825_121 | -
4HTHRtrpp: 4-hydroxy-L-threonine transport | 4-Hydroxy-L-threonine [periplasm] + H+ [periplasm] => 4-Hydroxy-L-threonine [cytosol] + H+ [cytosol] | several | - | k141_1056_501 | -
4OXPTNtpp: 4 Oxopentanoate transport via Na symport | 4 Oxopentanoate [periplasm] + Sodium [periplasm] => 4 Oxopentanoate [cytosol] + Sodium [cytosol] | several | - | k141_244_62 | -
5DGLCNt2rpp: 5-Dehydro-D-gluconate transport via proton symport, reversible (periplasm) | 5-Dehydro-D-gluconate [periplasm] + H+ [periplasm] => 5-Dehydro-D-gluconate [cytosol] + H+ [cytosol] | several | - | k141_1271_123 | -
5MTRtpp: 5-Methylthio-D-ribose transport via proton symport (periplasm) | 5-Methylthio-D-ribose [periplasm] + H+ [periplasm] => 5-Methylthio-D-ribose [cytosol] + H+ [cytosol] | several | - | - | -
ACACt2pp: Acetoacetate transport via proton symport  (periplasm) | Acetoacetate [periplasm] + H+ [periplasm] => Acetoacetate [cytosol] + H+ [cytosol] | several | - | k141_2146_29 | -
ACALDtpp: Acetaldehyde reversible transport (periplasm) | Acetaldehyde [periplasm] <=> Acetaldehyde [cytosol] | several | - | none (spontaneous) | -
ACNAMt2pp: N-acetylneuraminate proton symport (periplasm) | N-Acetylneuraminate [periplasm] + H+ [periplasm] => N-Acetylneuraminate [cytosol] + H+ [cytosol] | several | - | k141_1364_48 | -
ACONCt4pp: Citrate transport via sodium symport  periplasm | Cis-Aconitate [periplasm] + Sodium [periplasm] => Cis-Aconitate [cytosol] + Sodium [cytosol] | several | - | k141_1240_2 | -
ACONCtupp: Cisaconitate transport periplasm | Cis-Aconitate [periplasm] => Cis-Aconitate [cytosol] | several | - | k141_1240_2 | -
ACSERtpp: O-Acetyl-L-serine export via facilitated transport | O-Acetyl-L-serine [cytosol] => O-Acetyl-L-serine [periplasm] | several | - | k141_1782_10 or k141_701_14 or k141_794_4 | -
ACt2rpp: Acetate reversible transport via proton symport (periplasm) | Acetate [periplasm] + H+ [periplasm] => Acetate [cytosol] + H+ [cytosol] | several | - | k141_1825_189 or k141_244_62 | -
ACt4pp: Na+/Acetate symport (periplasm) | Acetate [periplasm] + Sodium [periplasm] => Acetate [cytosol] + Sodium [cytosol] | several | - | k141_244_62 | -
ACt5pp: Acetate transport in via proton symport | Acetate [periplasm] + 2 H+ [periplasm] => Acetate [cytosol] + 2 H+ [cytosol] | several | - | k141_713_158 | -
ADEt2rpp: Adenine transport via proton symport (reversible) (periplasm) | Adenine [periplasm] + H+ [periplasm] => Adenine [cytosol] + H+ [cytosol] | several | - | k141_1433_2 or k141_148_41 or k141_713_14 | -
ADNt2pp: Adenosine transport in via proton symport (periplasm) | Adenosine [periplasm] + H+ [periplasm] => Adenosine [cytosol] + H+ [cytosol] | several | - | k141_1056_331 or k141_2208_128 | -
AEPabcpp: AEP transport via ABC system periplasm | 2-Aminoethylphosphonate [periplasm] + ATP [cytosol] + H2O [cytosol] => 2-Aminoethylphosphonate [cytosol] + ADP [cytosol] + H+ [cytosol] + Phosphate [cytosol] | several | - | (k141_1825_244 and k141_373_30) or (k141_2247_1 and k141_2247_2 and k141_2481_1) or (k141_244_100 and k141_244_101 and k141_244_102) | -
AIRStpp: Aminoimidazole riboside facilitated transport periplasm | Aminoimidazole-riboside [periplasm] <=> Aminoimidazole-riboside [cytosol] | several | - | - | -
AKGt2rpp: 2-oxoglutarate reversible transport via symport (periplasm) | 2-Oxoglutarate [periplasm] + H+ [periplasm] => 2-Oxoglutarate [cytosol] + H+ [cytosol] | several | - | k141_1782_1 | -
ALAALAabcpp: D-alanyl-D-alanine (DalaDala) transport via ABC system (periplasm) | D-Alanyl-D-alanine [periplasm] + ATP [cytosol] + H2O [cytosol] => ADP [cytosol] + D-Alanyl-D-alanine [cytosol] + H+ [cytosol] + Phosphate [cytosol] | several | - | (k141_1276_10 and k141_1276_11 and k141_1276_7 and k141_1276_9) or (k141_1276_10 and k141_1276_11 and k141_1276_7 and k141_1276_8 and k141_1276_9) or (k141_713_140 and k141_713_141 and k141_713_142 and k141_713_143 and k141_713_144) | -
ALLTNt2rpp: Allantoin transport in via proton symport (periplasm) | Allantoin [periplasm] + H+ [periplasm] => Allantoin [cytosol] + H+ [cytosol] | several | - | k141_2386_35 | -
ALLabcpp: D-allose transport via ABC system (periplasm) | D-Allose [periplasm] + ATP [cytosol] + H2O [cytosol] => ADP [cytosol] + D-Allose [cytosol] + H+ [cytosol] + Phosphate [cytosol] | several | - | k141_244_83 and k141_244_84 and k141_244_85 | -
APCtpp: Ampicilin transport  periplasm | Ampicillin [periplasm] => Ampicillin [cytosol] | several | - | - | -
ASNt2rpp: L-asparagine reversible transport via proton symport (periplasm) | L-Asparagine [periplasm] + H+ [periplasm] => L-Asparagine [cytosol] + H+ [cytosol] | several | - | k141_1306_69 | -
ASO3t8pp: Arsenite efflux via ATP hydrolysis (periplasm) | Arsenite [cytosol] + ATP [cytosol] + H2O [cytosol] => ADP [cytosol] + Arsenite [periplasm] + H+ [cytosol] + Phosphate [cytosol] | several | 3.6.3.16 | k141_1271_27 | -
ASO4rt2rpp: Arsenate reversible transport via symport (periplasm) | Arsenate [periplasm] + H+ [periplasm] => Arsenate [cytosol] + H+ [cytosol] | several | - | k141_1056_379 or k141_1271_39 | -
ASPabcpp: L-aspartate transport via ABC system (periplasm) | L-Aspartate [periplasm] + ATP [cytosol] + H2O [cytosol] => ADP [cytosol] + L-Aspartate [cytosol] + H+ [cytosol] + Phosphate [cytosol] | several | 3.6.3.21 | (k141_1364_1 and k141_1364_2 and k141_1364_3 and k141_1364_4) or (k141_1592_70 and k141_1592_71 and k141_1592_72 and k141_1592_73) | -
ASPtpp: L-aspartate uptake via facillitated diffusion | L-Aspartate [periplasm] <=> L-Aspartate [cytosol] | several | - | k141_360_42 | -
SUCASPtpp: Succinate:aspartate antiporter (periplasm) | L-Aspartate [periplasm] + Succinate [cytosol] <=> L-Aspartate [cytosol] + Succinate [periplasm] | several | - | k141_1592_40 or k141_244_120 or k141_244_135 | -
SUCCt1pp: Succinate transport via diffusion in (periplasm) | Succinate [periplasm] <=> Succinate [cytosol] | several | - | k141_360_42 | -
CITt7pp: Citrate transport via succinate antiport (periplasm) | Citrate [periplasm] + Succinate [cytosol] => Citrate [cytosol] + Succinate [periplasm] | several | - | k141_1592_31 | -
SUCCt2_2pp: Succinate transport via proton symport (2 H) (periplasm) | 2 H+ [periplasm] + Succinate [periplasm] => 2 H+ [cytosol] + Succinate [cytosol] | several | - | k141_1825_189 or k141_713_158 | -
SUCFUMtpp: Succinate:fumarate antiporter (periplasm) | Fumarate [periplasm] + Succinate [cytosol] <=> Fumarate [cytosol] + Succinate [periplasm] | several | - | k141_1592_40 or k141_2060_2 or k141_244_120 or k141_244_135 | -
FUMt1pp: Fumarate transport via diffusion in (periplasm) | Fumarate [periplasm] <=> Fumarate [cytosol] | several | - | k141_360_42 | -
SUCCt2_3pp: Succintate transport via proton symport (3 H) (periplasm) | 3 H+ [periplasm] + Succinate [periplasm] => 3 H+ [cytosol] + Succinate [cytosol] | several | - | k141_2060_2 or k141_244_120 or k141_244_135 | -
SUCMALtpp: Succinate:malate antiporter (periplasm) | L-Malate [periplasm] + Succinate [cytosol] <=> L-Malate [cytosol] + Succinate [periplasm] | several | - | k141_1592_40 or k141_244_120 or k141_244_135 | -
SUCTARTtpp: Succinate:D-tartrate antiporter (periplasm) | Succinate [cytosol] + D-tartrate [periplasm] <=> Succinate [periplasm] + D-tartrate [cytosol] | several | - | k141_244_120 | -
TARTRt7pp: Tartrate/succinate antiporter (periplasm) | Succinate [cytosol] + L-tartrate [periplasm] <=> Succinate [periplasm] + L-tartrate [cytosol] | several | - | k141_1056_450 | -
TARTRDtpp: D Tartrate facilitated transport periplasm | D-tartrate [periplasm] <=> D-tartrate [cytosol] | several | - | k141_354_3 | -
ASPt2_2pp: Aspartate transport via proton symport (2 H) (periplasm) | L-Aspartate [periplasm] + 2 H+ [periplasm] => L-Aspartate [cytosol] + 2 H+ [cytosol] | several | - | k141_713_158 | -
ASPt2_3pp: L-asparate transport via proton symport (3 H) (periplasm) | L-Aspartate [periplasm] + 3 H+ [periplasm] => L-Aspartate [cytosol] + 3 H+ [cytosol] | several | - | k141_2060_2 or k141_244_120 or k141_244_135 | -
ASPt2pp: L-aspartate transport in via proton symport (periplasm) | L-Aspartate [periplasm] + H+ [periplasm] => L-Aspartate [cytosol] + H+ [cytosol] | several | - | k141_244_72 | -
BALAt2pp: Beta-alanine transport in via proton symport (periplasm) | Beta-Alanine [periplasm] + H+ [periplasm] => Beta-Alanine [cytosol] + H+ [cytosol] | several | - | k141_1056_8 or k141_1804_4 or k141_343_2 | -
BCT1_syn: Bicarbonate transport via ABC system (periplasm) | ATP [cytosol] + H2O [cytosol] + Bicarbonate [periplasm] => ADP [cytosol] + H+ [cytosol] + Bicarbonate [cytosol] + Phosphate [cytosol] | several | - | k141_2386_178 | -
BTNt2ipp: Biotin transport via proton symport (periplasm) | Biotin [periplasm] + H+ [periplasm] => Biotin [cytosol] + H+ [cytosol] | several | - | - | -
BUTSO3abcpp: Butanesulfonate transport via ABC system (periplasm) | ATP [cytosol] + Butanesulfonate [periplasm] + H2O [cytosol] => ADP [cytosol] + Butanesulfonate [cytosol] + H+ [cytosol] + Phosphate [cytosol] | several | - | k141_2386_178 or k141_263_72 or (k141_2386_177 and k141_2386_178) or (k141_263_72 and k141_263_75) or (k141_2386_177 and k141_2386_178 and k141_2386_179) or (k141_263_72 and k141_263_74 and k141_263_75) | -
BUTt2rpp: Butyrate transport via proton symport, reversible (periplasm) | Butyrate (n-C4:0) [periplasm] + H+ [periplasm] => Butyrate (n-C4:0) [cytosol] + H+ [cytosol] | several | - | k141_2146_29 or k141_244_62 | -
BUTt4pp: Butyrate transport via sodium symport (periplasm) | Butyrate (n-C4:0) [periplasm] + Sodium [periplasm] => Butyrate (n-C4:0) [cytosol] + Sodium [cytosol] | several | - | k141_244_62 | -
BZt1pp: Benzoate transport in via proton symport (periplasm) | Benzoate [periplasm] + H+ [periplasm] => Benzoate [cytosol] + H+ [cytosol] | several | - | k141_2386_188 | -
BZt2_pp: Benzoate transport in via proton symport  2H | Benzoate [periplasm] + 2 H+ [periplasm] => Benzoate [cytosol] + 2 H+ [cytosol] | several | - | k141_713_158 | -
CA2abcpp: Calcium transport via ABC system (periplasm) | ATP [cytosol] + Calcium [periplasm] + H2O [cytosol] => ADP [cytosol] + Calcium [cytosol] + H+ [cytosol] + Phosphate [cytosol] | several | 3.6.3.8 | k141_1825_12 | -
CGLYabcpp: L-Cysteinylglycine (Cys-Gly) transport via ABC system (periplasm) | ATP [cytosol] + Cys Gly [periplasm] + H2O [cytosol] => ADP [cytosol] + Cys Gly [cytosol] + H+ [cytosol] + Phosphate [cytosol] | several | - | k141_713_140 and k141_713_141 and k141_713_142 and k141_713_143 and k141_713_144 | -
CITt4pp_1: Citrate transport via sodium symport  periplasm | Citrate [periplasm] + Sodium [periplasm] => Citrate [cytosol] + Sodium [cytosol] | several | - | k141_1240_2 | -
CITt_kt: Citrate proton symport periplasm | Citrate [periplasm] + H+ [periplasm] => Citrate [cytosol] + H+ [cytosol] | several | - | k141_1546_1 or k141_1782_1 or k141_2146_244 | -
CITtupp: Citrate transport periplasm | Citrate [periplasm] => Citrate [cytosol] | several | - | k141_1240_2 | -
CMt2ppi: Chloramphenicol transport via diffusion  periplasm to cytosol | Chloramphenicol [periplasm] => Chloramphenicol [cytosol] | several | - | - | -
CO2tpp: CO2 transporter via diffusion (periplasm) | CO2 [periplasm] <=> CO2 [cytosol] | several | - | none (spontaneous) | -
CPGNabcpp: Coprogen transport via ABC system (periplasm) | ATP [cytosol] + Coprogen [periplasm] + H2O [cytosol] => ADP [cytosol] + Coprogen [cytosol] + H+ [cytosol] + Phosphate [cytosol] | several | - | k141_1825_326 and k141_1825_327 and k141_1825_328 | -
CREATtpp: Creatine transport via proton symport  reversible  periplasm | Creatine cytosol [periplasm] + H+ [periplasm] => Creatine cytosol [cytosol] + H+ [cytosol] | several | - | k141_244_107 | -
CRNabcpp: L-carnitine transport via ABC system (periplasm) | ATP [cytosol] + L-Carnitine [periplasm] + H2O [cytosol] => ADP [cytosol] + L-Carnitine [cytosol] + H+ [cytosol] + Phosphate [cytosol] | several | - | (k141_1056_24 and k141_1056_25) or (k141_2146_121 and k141_2146_122) or (k141_1056_24 and k141_1056_25 and k141_1056_26) | -
CRNt2rpp: L-carnitine outward transport (H+ antiport) | L-Carnitine [periplasm] + H+ [periplasm] => L-Carnitine [cytosol] + H+ [cytosol] | several | - | k141_1485_1 or k141_244_107 | -
CRNt7pp: Carnitine/butyrobetaine antiporter (periplasm) | L-Carnitine [periplasm] + Gamma-butyrobetaine [cytosol] => L-Carnitine [cytosol] + Gamma-butyrobetaine [periplasm] | several | - | k141_1825_219 | -
CSNt2pp: Cytosine transport in via proton symport (periplasm) | Cytosine [periplasm] + H+ [periplasm] => Cytosine [cytosol] + H+ [cytosol] | several | - | k141_2028_17 | -
CTBTabcpp: Crotonobetaine transport via ABC system (periplasm) | ATP [cytosol] + Crotonobetaine [periplasm] + H2O [cytosol] => ADP [cytosol] + Crotonobetaine [cytosol] + H+ [cytosol] + Phosphate [cytosol] | several | - | k141_1056_24 and k141_1056_25 and k141_1056_26 | -
CTBTt2rpp: Cronobetaine outward transport (H+ antiport) | Crotonobetaine [periplasm] + H+ [periplasm] <=> Crotonobetaine [cytosol] + H+ [cytosol] | several | - | k141_1485_1 or k141_244_107 | -
CUabcpp: Copper transport via ABC system (periplasm) | ATP [cytosol] + Copper [periplasm] + H2O [cytosol] => ADP [cytosol] + Copper [cytosol] + H+ [cytosol] + Phosphate [cytosol] | several | 3.6.3.4 | k141_2386_64 or (k141_270_2 and k141_624_108) | -
CYANt2pp: Cyanate transport via proton symport  periplasm | Hydrogen cyanide [periplasm] + H+ [periplasm] => Hydrogen cyanide [cytosol] + H+ [cytosol] | several | - | k141_2028_12 or k141_624_180 | -
CYNTt2pp: Cyanate transport via proton symport (periplasm) | Cyanate [periplasm] + H+ [periplasm] => Cyanate [cytosol] + H+ [cytosol] | several | - | k141_2028_12 | -
CYSDabcpp: D-cysteine uptake via ABC system (periplasm) | ATP [cytosol] + D-Cysteine [periplasm] + H2O [cytosol] => ADP [cytosol] + D-Cysteine [cytosol] + H+ [cytosol] + Phosphate [cytosol] | several | - | - | -
CYTDt2pp: Cytidine transport in via proton symport (periplasm) | Cytidine [periplasm] + H+ [periplasm] => Cytidine [cytosol] + H+ [cytosol] | several | - | k141_1056_331 or k141_2208_128 | -
DADNt2pp: Deoxyadenosine transport in via proton symport (periplasm) | Deoxyadenosine [periplasm] + H+ [periplasm] => Deoxyadenosine [cytosol] + H+ [cytosol] | several | - | k141_1056_331 or k141_2208_128 | -
DALAabcpp: D-alanine transport via ABC peptide transporter | D-Alanine [periplasm] + ATP [cytosol] + H2O [cytosol] => ADP [cytosol] + D-Alanine [cytosol] + H+ [cytosol] + Phosphate [cytosol] | several | - | k141_1271_76 and k141_1271_79 and k141_1271_80 and k141_1271_81 and k141_1271_82 | -
DALAt2pp: D-alanine transport in via proton symport (periplasm) | D-Alanine [periplasm] + H+ [periplasm] => D-Alanine [cytosol] + H+ [cytosol] | several | - | k141_1804_4 or k141_343_2 | -
DAPabcpp: M-diaminopimelic acid ABC transport (periplasm) | Meso-2,6-Diaminoheptanedioate [periplasm] + ATP [cytosol] + H2O [cytosol] => Meso-2,6-Diaminoheptanedioate [cytosol] + ADP [cytosol] + H+ [cytosol] + Phosphate [cytosol] | several | - | k141_624_54 | -
DCYTt2pp: Deoxycytidine transport in via proton symport (periplasm) | Deoxycytidine [periplasm] + H+ [periplasm] => Deoxycytidine [cytosol] + H+ [cytosol] | several | - | k141_1056_331 or k141_2208_128 | -
DDGLCNt2rpp: 2-dehydro-3-deoxy-D-gluconate transport via proton symport, reversible (periplasm) | 2-Dehydro-3-deoxy-D-gluconate [periplasm] + H+ [periplasm] => 2-Dehydro-3-deoxy-D-gluconate [cytosol] + H+ [cytosol] | several | - | k141_229_40 | -
DGSNt2pp: Deoxyguanosine transport in via proton symport (periplasm) | Deoxyguanosine [periplasm] + H+ [periplasm] => Deoxyguanosine [cytosol] + H+ [cytosol] | several | - | k141_1056_331 | -
DINSt2pp: Deoxyinosine transport in via proton symport (periplasm) | Deoxyinosine [periplasm] + H+ [periplasm] => Deoxyinosine [cytosol] + H+ [cytosol] | several | - | k141_1056_331 | -
DRIBtpp: Deoxy D ribose transport via proton symport periplasm | Deoxyribose [periplasm] + H+ [periplasm] => Deoxyribose [cytosol] + H+ [cytosol] | several | - | k141_709_6 | -
DSERt2pp: D-serine transport in via proton symport (periplasm) | H+ [periplasm] + D-Serine [periplasm] => H+ [cytosol] + D-Serine [cytosol] | several | - | k141_1804_4 or k141_343_2 | -
DURIt2pp: Deoxyuridine transport in via proton symport (periplasm) | Deoxyuridine [periplasm] + H+ [periplasm] => Deoxyuridine [cytosol] + H+ [cytosol] | several | - | k141_1056_331 or k141_2208_128 | -
DXYLUDtpp: 1-deoxy-d-xyluose transport | 1-deoxy-D-xylulose [periplasm] + H+ [periplasm] => 1-deoxy-D-xylulose [cytosol] + H+ [cytosol] | several | - | - | -
D_LACt2pp: D-lactate transport via proton symport (periplasm) | H+ [periplasm] + D-Lactate [periplasm] => H+ [cytosol] + D-Lactate [cytosol] | several | - | k141_1056_359 or k141_713_82 | -
ETHAt2pp: Ethanolamine transport in via proton symport | Ethanolamine [periplasm] + H+ [periplasm] => Ethanolamine [cytosol] + H+ [cytosol] | several | - | k141_2208_185 | -
ETHSO3abcpp: Ethanesulfonate transport via ABC system (periplasm) | ATP [cytosol] + Ethanesulfonate [periplasm] + H2O [cytosol] => ADP [cytosol] + Ethanesulfonate [cytosol] + H+ [cytosol] + Phosphate [cytosol] | several | - | k141_2386_178 or k141_263_72 or (k141_2386_177 and k141_2386_178) or (k141_263_72 and k141_263_75) or (k141_2386_177 and k141_2386_178 and k141_2386_179) or (k141_263_72 and k141_263_74 and k141_263_75) | -
ETOHtrpp: Ethanol reversible transport via diffusion (periplasm) | Ethanol [periplasm] <=> Ethanol [cytosol] | several | - | none (spontaneous) | -
F6Pt6_2pp: Fructose-6-phosphate transport via phosphate antiport (periplasm) | D-Fructose 6-phosphate [periplasm] + 2 Phosphate [cytosol] => D-Fructose 6-phosphate [cytosol] + 2 Phosphate [periplasm] | several | - | k141_148_91 | -
FACOAL40t2pp: Fatty-acid--CoA ligase (butanoate transport via vectoral Co-A coupling) | ATP [cytosol] + Butyrate (n-C4:0) [periplasm] + Coenzyme A [cytosol] + H+ [periplasm] => AMP [cytosol] + Butanoyl-CoA [cytosol] + H+ [cytosol] + Diphosphate [cytosol] | several | - | k141_1825_216 | -
FACOAL50It2pp: Fatty-acid--CoA ligase (isovalerate transport via vectoral Co-A coupling) | 3-Methylbutanoic acid [periplasm] + ATP [cytosol] + Coenzyme A [cytosol] + H+ [periplasm] => AMP [cytosol] + H+ [cytosol] + Isovaleryl-CoA [cytosol] + Diphosphate [cytosol] | several | - | k141_1825_216 | -
FACOAL50t2pp: Fatty-acid--CoA ligase (pentanoate / valerate transport via vectoral Co-A coupling) | ATP [cytosol] + Coenzyme A [cytosol] + H+ [periplasm] + Pentanoate [periplasm] => AMP [cytosol] + H+ [cytosol] + Diphosphate [cytosol] + Pentanoyl-CoA [cytosol] | several | - | k141_1825_216 or k141_624_166 | -
FADt: FAD transporter, periplasm | Flavin adenine dinucleotide oxidized [cytosol] => Flavin adenine dinucleotide oxidized [periplasm] | several | - | k141_2146_241 | -
FALDtpp: Formaldehyde transport via diffusion (periplasm) | Formaldehyde [periplasm] <=> Formaldehyde [cytosol] | several | - | none (spontaneous) | -
FE3Gabcpp: Iron (III) transport via ABC system (GTP) (periplasm) | Iron (Fe3+) [periplasm] + GTP [cytosol] + H2O [cytosol] => Iron (Fe3+) [cytosol] + GDP [cytosol] + H+ [cytosol] + Phosphate [cytosol] | several | - | k141_1271_130 | -
FEENTER2tpp: Enterochelin transport2 via ABC system periplasm | ATP [cytosol] + Enterochelin [cytosol] + H2O [cytosol] => ADP [cytosol] + Enterochelin [periplasm] + H+ [cytosol] + Phosphate [cytosol] | several | - | k141_1158_1 or k141_932_47 | -
FEENTERtpp: Enterochelin transport (secretion) | Enterochelin [cytosol] + H+ [periplasm] => Enterochelin [periplasm] + H+ [cytosol] | several | - | k141_1592_10 | -
FMNt: FMN transporter, periplasm | FMN C17H19N4O9P [cytosol] => FMN C17H19N4O9P [periplasm] | several | - | k141_2146_241 | -
FRULYSt2pp: Fructoselysine transport via proton symport (periplasm) | Fructoselysine [periplasm] + H+ [periplasm] => Fructoselysine [cytosol] + H+ [cytosol] | several | - | - | -
FRUURt2rpp: D-fructuronate transport via proton symport, reversible (periplasm) | D-Fructuronate [periplasm] + H+ [periplasm] => D-Fructuronate [cytosol] + H+ [cytosol] | several | - | k141_1825_83 | -
FUCtpp: L-fucose transport via proton symport (periplasm) | L-Fucose [periplasm] + H+ [periplasm] => L-Fucose [cytosol] + H+ [cytosol] | several | - | k141_1056_147 | -
FUMt2_2pp: Fumarate transport via proton symport (2 H) (periplasm) | Fumarate [periplasm] + 2 H+ [periplasm] => Fumarate [cytosol] + 2 H+ [cytosol] | several | - | k141_713_158 | -
FUMt2_3pp: Fumarate transport via proton symport (3 H) (periplasm) | Fumarate [periplasm] + 3 H+ [periplasm] => Fumarate [cytosol] + 3 H+ [cytosol] | several | - | k141_1592_40 or k141_2060_2 or k141_244_120 or k141_244_135 | -
G3PCabcpp: Sn-glycerol-3-phosphocholine transport via ABC system (periplasm) | ATP [cytosol] + Sn-Glycero-3-phosphocholine [periplasm] + H2O [cytosol] => ADP [cytosol] + Sn-Glycero-3-phosphocholine [cytosol] + H+ [cytosol] + Phosphate [cytosol] | several | - | k141_1271_83 and k141_1271_84 and k141_1271_85 and k141_1271_86 | -
G3PEabcpp: Sn-glycerol-3-phosphoethanolamine transport via ABC system (periplasm) | ATP [cytosol] + Sn-Glycero-3-phosphoethanolamine [periplasm] + H2O [cytosol] => ADP [cytosol] + Sn-Glycero-3-phosphoethanolamine [cytosol] + H+ [cytosol] + Phosphate [cytosol] | several | - | k141_1271_83 and k141_1271_84 and k141_1271_85 and k141_1271_86 | -
G3PGabcpp: Sn-glycerol-3-phosphoglycerol transport via ABC system (periplasm) | ATP [cytosol] + Glycerophosphoglycerol [periplasm] + H2O [cytosol] => ADP [cytosol] + Glycerophosphoglycerol [cytosol] + H+ [cytosol] + Phosphate [cytosol] | several | - | k141_1271_83 and k141_1271_84 and k141_1271_85 and k141_1271_86 | -
G3PIabcpp: Sn-glycerol-3-phosphoethanolamine transport via ABC system (periplasm) | ATP [cytosol] + Sn-Glycero-3-phospho-1-inositol [periplasm] + H2O [cytosol] => ADP [cytosol] + Sn-Glycero-3-phospho-1-inositol [cytosol] + H+ [cytosol] + Phosphate [cytosol] | several | - | k141_1271_83 and k141_1271_84 and k141_1271_85 and k141_1271_86 | -
G3PSabcpp: Sn-glycerol-3-phosphoserine transport via ABC system (periplasm) | ATP [cytosol] + Glycerophosphoserine [periplasm] + H2O [cytosol] => ADP [cytosol] + Glycerophosphoserine [cytosol] + H+ [cytosol] + Phosphate [cytosol] | several | - | k141_1271_83 and k141_1271_84 and k141_1271_85 and k141_1271_86 | -
G6Pt6_2pp: Glucose-6-phosphate transport via phosphate antiport (periplasm) | D-Glucose 6-phosphate [periplasm] + 2 Phosphate [cytosol] => D-Glucose 6-phosphate [cytosol] + 2 Phosphate [periplasm] | several | - | k141_148_91 | -
GALCTNLt2pp: L-galactonate transport via proton symport (periplasm) | L-Galactonate [periplasm] + H+ [periplasm] => L-Galactonate [cytosol] + H+ [cytosol] | several | - | k141_1825_130 | -
GALCTNt2pp: D-galactonate transport via proton symport (periplasm) | D-Galactonate [periplasm] + H+ [periplasm] => D-Galactonate [cytosol] + H+ [cytosol] | several | - | k141_148_64 | -
GALCTt2rpp: D-galactarte transport via proton symport, reversible (periplasm) | D-Galactarate [periplasm] + H+ [periplasm] => D-Galactarate [cytosol] + H+ [cytosol] | several | - | k141_1056_135 or k141_1056_510 or k141_148_64 or k141_2146_2 | -
GALURt2rpp: D-galacturonate transport via proton symport, reversible (periplasm) | D-Galacturonate [periplasm] + H+ [periplasm] => D-Galacturonate [cytosol] + H+ [cytosol] | several | - | k141_1056_480 or (k141_1056_320 and k141_1056_322) | -
GALabcpp: D-galactose transport via ABC system (periplasm) | ATP [cytosol] + D-Galactose [periplasm] + H2O [cytosol] => ADP [cytosol] + D-Galactose [cytosol] + H+ [cytosol] + Phosphate [cytosol] | several | 3.6.3.17 | (k141_1804_24 and k141_1804_26 and k141_1804_27) or (k141_2146_101 and k141_2146_102 and k141_2146_103) or (k141_1804_24 and k141_1804_25 and k141_1804_26 and k141_1804_27) | -
GALt2pp: D-galactose transport in via proton symport (periplasm) | D-Galactose [periplasm] + H+ [periplasm] => D-Galactose [cytosol] + H+ [cytosol] | several | - | k141_1056_307 | -
GAM6Pt6_2pp: D-Glucosamine 6-phosphate transport via phosphate antiport (periplasm) | D-Glucosamine 6-phosphate [periplasm] + 2 Phosphate [cytosol] => D-Glucosamine 6-phosphate [cytosol] + 2 Phosphate [periplasm] | several | - | k141_148_91 | -